Salmonella enterica serotype O:54 O antigen biosynthesis in an organism or community that the file does not name
Subsystem of C_beijerinckii_13821 (DriesClose/Validation-PaRMMoSaHN), a genome-scale metabolic model of an organism or community that the file does not name. It holds 5 reactions and 4 genes.

1. UDP-N-acetyl-D-glucosamine 2-epimerase (rxn00292_c0), EC 5.1.3.14
   H2O + UDP-N-acetylglucosamine => UDP + N-Acetyl-D-mannosamine  (cytosol)
   Genes: EGBHEG_08015 or EGBHEG_24720

2. UDP-N-acetyl-D-glucosamine 2-epimerase (rxn00297_c0), EC 5.1.3.14
   UDP-N-acetylglucosamine <=> UDP-N-acetyl-D-mannosamine  (cytosol)
   Genes: EGBHEG_08015 or EGBHEG_24720

3. N-acetyl-D-mannosamine N-acetylmannosaminohydrolase (rxn01953_c0), EC 5.1.3.14
   H2O + UDP-N-acetyl-D-mannosamine => UDP + N-Acetyl-D-mannosamine  (cytosol)
   Genes: EGBHEG_08015 or EGBHEG_24720

4. UDP-N-acetyl-D-mannosamine:N-acetyl-beta-D-glucosaminyldiphosphoundecaprenol beta-1,4-N-acetylmannosaminyltransferase (rxn03852_c0), EC 2.4.1.187
   UDP-N-acetyl-D-mannosamine + Undecaprenyl diphospho N-acetyl-glucosamine <=> UDP + N-Acetyl-beta-D-mannosaminyl-1,4-N-acetyl-D- glucosaminyldiphosphoundecaprenol  (cytosol)
   Genes: EGBHEG_18415

5. UDP-N-acetyl-D-glucosamine:undecaprenyl-phosphate N-acetyl-D-glucosamine phosphotransferase (rxn08040_c0), EC 2.7.8.33
   UDP-N-acetylglucosamine + Undecaprenylphosphate <=> UMP + Undecaprenyl diphospho N-acetyl-glucosamine  (cytosol)
   Genes: EGBHEG_20505